Path2Models BMID000000142393: Sphingolipid metabolism
Organism: Actinoplanes sp. (strain ATCC 31044 / CBS 674.73 / SE50/110)
3 reactions and 5 genes.
The model assigns no subsystems; reactions are grouped by the KEGG pathway of their KEGG reaction, so a group may be only a fragment of its pathway. Arrows are two-way because the pipeline did not curate directions.

1. Digalactosylceramide galactohydrolase (MNXR54757_i), EC 3.2.1.22
   H2O + lactosyl-N-acylsphingosine ⇌ D-galactosyl-N-acylsphingosine + D-galactopyranose  (intracellular)
   Genes: ACPL_3009 or ACPL_6037 or ACPL_6723
   KEGG R04019, R06094

2. D-Glucosyl-N-acylsphingosine glucohydrolase (MNXR14480_i), EC 3.2.1.45, 3.2.1.62
   H2O + beta-D-glucosyl-(1<->1)-ceramide ⇌ N-acylsphingosine + D-glucopyranose  (intracellular)
   Genes: ACPL_1035 or ACPL_2610
   KEGG R01498

3. UDP-glucose:N-acylsphingosine D-glucosyltransferase (MNXR56950_i), EC 2.4.1.80
   H(+) + UDP + beta-D-glucosyl-(1<->1)-ceramide ⇌ N-acylsphingosine + UDP-D-glucose(2-)  (intracellular)
   Genes: ACPL_1035 or ACPL_2610
   KEGG R01497, R06275

Genes: ACPL_3009, ACPL_6037, ACPL_6723, ACPL_1035, ACPL_2610